Arginine biosynthesis in Rhodotorula toruloides NP11
Subsystem of Genome-scale metabolic model of Rhodotorula toruloides (SysBioChalmers/MESBcourse), a genome-scale metabolic model of Rhodotorula toruloides NP11. It holds 22 reactions and 16 genes.

1. acetylglutamate kinase, EC 1.2.1.38, 2.7.2.8
   ATP + N-acetyl-L-glutamate -> ADP + N-acetyl-L-gamma-glutamyl phosphate  (mitochondrion)
   Genes: RHTO_01392
   Note: Included by getModelFromHomology

2. N-acetyl-g-glutamyl-phosphate reductase, EC 1.2.1.38, 2.7.2.8
   H+ + N-acetyl-L-gamma-glutamyl phosphate + NADPH -> 2-acetamido-5-oxopentanoate + NADP(+) + phosphate  (mitochondrion)
   Genes: RHTO_01392
   Note: Included by getModelFromHomology

3. acteylornithine transaminase, EC 2.6.1.11
   2-acetamido-5-oxopentanoate + L-glutamate -> 2-oxoglutarate + N(2)-acetyl-L-ornithine  (mitochondrion)
   Genes: RHTO_07003
   Note: Included by getModelFromHomology

4. L-alanine transaminase, EC 2.6.1.2
   2-oxoglutarate + L-alanine <-> L-glutamate + pyruvate  (mitochondrion)
   Genes: RHTO_04103
   Note: Included by getModelFromHomology

5. aspartate transaminase, EC 2.6.1.1
   L-glutamate + oxaloacetate -> 2-oxoglutarate + L-aspartate  (mitochondrion)
   Genes: RHTO_01027
   Note: Included by getModelFromHomology

6. L-erythro-4-hydroxyglutamate:2-oxoglutarate aminotransferase, EC 2.6.1.1
   2-oxoglutarate + erythro-4-hydroxy-L-glutamic acid -> 4-hydroxy-2-oxoglutarate + L-glutamate  (mitochondrion)
   Genes: RHTO_01027
   Note: Included by getModelFromHomology

7. N-acteylglutamate synthase, EC 2.3.1.1, 2.3.1.35
   acetyl-CoA + L-glutamate -> coenzyme A + H+ + N-acetyl-L-glutamate  (mitochondrion)
   Genes: RHTO_05134
   Note: Included by getModelFromHomology

8. ornithine transacetylase, EC 2.3.1.1, 2.3.1.35
   L-glutamate + N(2)-acetyl-L-ornithine -> N-acetyl-L-glutamate + ornithine  (mitochondrion)
   Genes: RHTO_05134
   Note: Included by getModelFromHomology

9. allophanate hydrolase, EC 3.5.1.54, 6.3.4.6
   3 H+ + H2O + urea-1-carboxylic acid -> 2 ammonium + 2 carbon dioxide  (cytoplasm)
   Genes: RHTO_01350 or RHTO_01732 or RHTO_02628
   Note: Included by getModelFromHomology

10. arginase, EC 3.5.3.1
   H2O + L-arginine -> ornithine + urea  (cytoplasm)
   Genes: RHTO_05160
   Note: Included by getModelFromHomology

11. ornithine carbamoyltransferase, EC 2.1.3.3
   carbamoyl phosphate + ornithine -> H+ + L-citrulline + phosphate  (cytoplasm)
   Genes: RHTO_06326
   Note: Included by getModelFromHomology

12. argininosuccinate synthase, EC 6.3.4.5
   ATP + L-aspartate + L-citrulline <-> (N(omega)-L-arginino)succinic acid + AMP + diphosphate + H+  (cytoplasm)
   Genes: RHTO_05147
   Note: Included by getModelFromHomology

13. argininosuccinate lyase, EC 4.3.2.1
   (N(omega)-L-arginino)succinic acid <-> fumarate + L-arginine  (cytoplasm)
   Genes: RHTO_00558
   Note: Included by getModelFromHomology

14. urea carboxylase, EC 3.5.1.54, 6.3.4.6
   ATP + bicarbonate + urea -> ADP + H+ + phosphate + urea-1-carboxylic acid  (cytoplasm)
   Genes: RHTO_01350 or RHTO_01732 or RHTO_02628
   Note: Included by getModelFromHomology

15. aspartate transaminase, EC 2.6.1.1
   2-oxoglutarate + L-aspartate <-> L-glutamate + oxaloacetate  (cytoplasm)
   Genes: RHTO_00425 or RHTO_01027
   Note: Included by getModelFromHomology

16. glutamate dehydrogenase (NAD), EC 1.4.1.2
   H2O + L-glutamate + NAD -> 2-oxoglutarate + ammonium + H+ + NADH  (cytoplasm)
   Genes: RHTO_07718
   Note: Included by getModelFromHomology

17. glutamate dehydrogenase (NADP), EC 1.4.1.4
   2-oxoglutarate + ammonium + H+ + NADPH -> H2O + L-glutamate + NADP(+)  (cytoplasm)
   Genes: RHTO_04650
   Note: Included by getModelFromHomology

18. glutamine synthetase, EC 6.3.1.2
   ammonium + ATP + L-glutamate -> ADP + H+ + L-glutamine + phosphate  (cytoplasm)
   Genes: RHTO_00673
   Note: Included by getModelFromHomology

19. L-erythro-4-hydroxyglutamate:2-oxoglutarate aminotransferase, EC 2.6.1.1
   2-oxoglutarate + erythro-4-hydroxy-L-glutamic acid -> 4-hydroxy-2-oxoglutarate + L-glutamate  (cytoplasm)
   Genes: RHTO_00425 or RHTO_01027
   Note: Included by getModelFromHomology

20. aspartate transaminase, EC 2.6.1.1
   2-oxoglutarate + L-aspartate <-> L-glutamate + oxaloacetate  (peroxisome)
   Genes: RHTO_00425 or RHTO_01027
   Note: Included by getModelFromHomology

21. tyrosine transaminase, EC 2.6.1.1
   3-(4-hydroxyphenyl)pyruvate + L-glutamate -> 2-oxoglutarate + L-tyrosine  (peroxisome)
   Genes: RHTO_00425 or RHTO_01027
   Note: Included by getModelFromHomology

22. L-erythro-4-hydroxyglutamate:2-oxoglutarate aminotransferase, EC 2.6.1.1
   2-oxoglutarate + erythro-4-hydroxy-L-glutamic acid -> 4-hydroxy-2-oxoglutarate + L-glutamate  (peroxisome)
   Genes: RHTO_00425 or RHTO_01027
   Note: Included by getModelFromHomology